Organism: Aromatoleum aromaticum
Category: Metabolite Pathway / Metabolic
Propagated by homology from SMP0641356

## Summary
Phospholipids are membrane components in E. coli. The major phospholipids of E. coli are phosphatidylethanolamine, phosphatidylglycerol, and cardiolipin. All phospholipids contain sn-glycerol-3-phosphate esterified with fatty acids at the sn-1 and sn-2 positions. The reaction starts from a glycerone phosphate (dihydroxyacetone phosphate) produced in glycolysis. The glycerone phosphate is transformed into an sn-glycerol 3-phosphate (glycerol 3 phosphate) by NADPH-driven glycerol-3-phosphate dehydrogenase. sn-Glycerol 3-phosphate is transformed to a 1-acyl-sn-glycerol 3-phosphate (lysophosphatidic acid). This can be achieved by an sn-glycerol-3-phosphate acyltransferase that interacts either with a long-chain acyl-CoA or with an acyl-[acp]. The 1-acyl-sn-glycerol 3-phosphate is transformed into a 1,2-diacyl-sn-glycerol 3-phosphate (phosphatidic acid) through a 1-acylglycerol-3-phosphate O-acyltransferase. This compound is then converted into a CPD-diacylglycerol through a CTP phosphatidate cytididyltransferase. CPD-diacylglycerol can be transformed either into an L-1-phosphatidylserine or an L-1-phosphatidylglycerol-phosphate through a phosphatidylserine synthase or a phosphatidylglycerophosphate synthase, respectively. The L-1-phosphatidylserine transforms into L-1-phosphatidylethanolamine through a phosphatidylserine decarboxylase. On the other hand, L-1-phosphatidylglycerol-phosphate gets transformed into an L-1-phosphatidyl-glycerol through a phosphatidylglycerophosphatase. These 2 products combine to produce a cardiolipin and an ethanolamine. The L-1 phosphatidyl-glycerol can also interact with cardiolipin synthase resulting in a glycerol and a cardiolipin.

Pathway: Cardiolipin Biosynthesis CL(10:0(3-OH)/16:1(9Z)/10:0(3-OH)/16:1(9Z)) (SMP0676401)